reduced_model_ZeLa_P6_Bio144 (LewisLabUCSD/iCHO3K): CYTOCHROME METABOLISM
Organism: an organism or community that the file does not name
6 reactions and 18 genes.

1. Fatty acid omega-hydroxylase
   proton + o2 + nicotinamide adenine dinucleotide phosphate - reduced + dodecanoate (n-c12:0) -> h2o + nicotinamide adenine dinucleotide phosphate + omega hydroxy dodecanoate (n-c12:0)  (cytosol)
   Genes: (LOC100767149 or LOC100767921 or LOC100768211 or LOC100768783 or LOC100769255 or LOC100755384 or LOC100773614 or LOC100750743) and Por

2. Fatty acid omega-hydroxylase
   proton + o2 + nicotinamide adenine dinucleotide phosphate - reduced + tetradecanoate (n-c14:0) -> h2o + nicotinamide adenine dinucleotide phosphate + omega hydroxy tetradecanoate (n-c14:0)  (cytosol)
   Genes: LOC100767149 or LOC100767921 or LOC100768211 or LOC100768783 or LOC100750743

3. Fatty acid omega-hydroxylase, EC 1.14.13.
   proton + o2 + nicotinamide adenine dinucleotide phosphate - reduced + hexadecanoate (n-c16:0) -> h2o + nicotinamide adenine dinucleotide phosphate + omega hydroxy hexadecanoate (n-c16:0)  (cytosol)
   Genes: LOC100767149 or LOC100767921 or LOC100768211 or LOC100768783 or LOC100750743

4. cytochrome P450 2A6
   proton + o2 + nicotinamide adenine dinucleotide phosphate - reduced + coumarin; 2h-1-benzopyran-2-one -> h2o + nicotinamide adenine dinucleotide phosphate + umbelliferone; 7-hydroxy-2h-1-benzopyran-2-one  (cytosol)
   Genes: Cyp2a17 or LOC100772358

5. cytochrome P450 2C18
   proton + 0.5 o2 + nicotinamide adenine dinucleotide phosphate - reduced + antipyrene c -> nicotinamide adenine dinucleotide phosphate + dmantipyrine c + methanol  (cytosol)
   Genes: (LOC100754462 or LOC100755851 or LOC100753681 or LOC100750508 or LOC100771066 or LOC100765891) and Por

6. cytochrome P450 2D6
   proton + o2 + nicotinamide adenine dinucleotide phosphate - reduced + debrisoquine c -> h2o + nicotinamide adenine dinucleotide phosphate + 4hdebrisoquine c  (cytosol)
   Genes: LOC100750508 or LOC100771066 or LOC100751269

Genes: LOC100767149, LOC100767921, LOC100768211, LOC100768783, LOC100769255, LOC100755384, LOC100773614, LOC100750743, Por, Cyp2a17, LOC100772358, LOC100754462, LOC100755851, LOC100753681, LOC100750508, LOC100771066, LOC100765891, LOC100751269